L-arabinose degradation II in an organism or community that the file does not name
Subsystem of L_lactis_3A (DriesClose/Validation-PaRMMoSaHN), a genome-scale metabolic model of an organism or community that the file does not name. It holds 27 reactions and 5 genes.

- NAD + Glycerol <-> H+ + NADH + D-Glyceraldehyde in the cytosol. Glycerol:NAD+ oxidoreductase (EC 1.1.1.1), encoded by EABAIN_01540 or EABAIN_01890 or EABAIN_10490 or EABAIN_11850.
- NADP + Glycerol <-> H+ + NADPH + D-Glyceraldehyde in the cytosol. Glycerol:NADP+ oxidoreductase (EC 1.1.1.2), encoded by EABAIN_01540 or EABAIN_01890 or EABAIN_10490 or EABAIN_11850.
- NADP + Xylitol <-> H+ + NADPH + Xylose in the cytosol. Xylitol:NADP+ oxidoreductase (EC 1.1.1.21, 1.1.1.139), encoded by EABAIN_01540 or EABAIN_01890 or EABAIN_10490.
- NAD + L-Lyxitol <-> H+ + NADH + L-Arabinose in the cytosol. L-Arabitol:NAD+ 1-oxidoreductase (EC 1.1.1.21, 1.1.1.139), encoded by EABAIN_01540 or EABAIN_01890 or EABAIN_10490.
- NADP + L-Lyxitol <-> H+ + NADPH + L-Arabinose in the cytosol. L-Arabitol:NADP+ 1-oxidoreductase (EC 1.1.1.21, 1.1.1.139), encoded by EABAIN_01540 or EABAIN_01890 or EABAIN_10490.
- NADP + Sorbitol <-> H+ + D-Glucose + NADPH in the cytosol. D-Glucitol:NADP+ 1-oxidoreductase (EC 1.1.1.21, 1.1.1.139), encoded by EABAIN_01540 or EABAIN_01890 or EABAIN_10490.
- NAD + L-Lyxitol <-> H+ + NADH + L-Lyxulose in the cytosol. L-arabinitol:NAD+ 4-oxidoreductase (L-xylulose-forming) (EC 1.1.1.12), encoded by EABAIN_04195.
- NADP + 1,2-Propanediol <-> H+ + NADPH + Lactaldehyde in the cytosol. Propane-1,2-diol:NAD+ 1-oxidoreductase (EC 1.1.1.21, 1.1.1.139), encoded by EABAIN_01540 or EABAIN_01890 or EABAIN_10490.
- NAD + Lactaldehyde <-> H+ + NADH + 2-Oxopropanal in the cytosol. Lactaldehyde:NAD+ 1-oxidoreductase (EC 1.1.1.21, 1.1.1.139), encoded by EABAIN_01540 or EABAIN_01890 or EABAIN_10490.
- NAD + D-Lactaldehyde <-> H+ + NADH + 2-Oxopropanal in the cytosol. (R)-Lactaldehyde:NAD+ oxidoreductase (EC 1.1.1.78), encoded by EABAIN_01540 or EABAIN_01890 or EABAIN_10490.
- NAD + L-Lactaldehyde <-> H+ + NADH + 2-Oxopropanal in the cytosol. Lactaldehyde:NAD+ 1-oxidoreductase (EC 1.1.1.21, 1.1.1.139), encoded by EABAIN_01540 or EABAIN_01890 or EABAIN_10490.
- NAD + Alditol <-> H+ + NADH + Aldose in the cytosol. Alditol:NAD+ 1-oxidoreductase (EC 1.1.1.21, 1.1.1.139), encoded by EABAIN_01540 or EABAIN_01890 or EABAIN_10490.
- NADP + Alditol <-> H+ + NADPH + Aldose in the cytosol. Alditol:NADP+ 1-oxidoreductase (EC 1.1.1.21, 1.1.1.139), encoded by EABAIN_01540 or EABAIN_01890 or EABAIN_10490.
- H+ + NADH + Galactose <-> NAD + Dulcose in the cytosol. galactitol:NAD+ 1-oxidoreductase (EC 1.1.1.21, 1.1.1.139), encoded by EABAIN_01540 or EABAIN_01890 or EABAIN_10490.
- H+ + NADPH + Galactose <-> NADP + Dulcose in the cytosol. galactitol:NADP+ 1-oxidoreductase (EC 1.1.1.21, 1.1.1.139), encoded by EABAIN_01540 or EABAIN_01890 or EABAIN_10490.
- H+ + NADH + beta D-Galactose <-> NAD + Dulcose in the cytosol. galactitol:NAD+ 1-oxidoreductase (EC 1.1.1.21, 1.1.1.139), encoded by EABAIN_01540 or EABAIN_01890 or EABAIN_10490.
- H+ + NADH + alpha-D-Galactose <-> NAD + Dulcose in the cytosol. galactitol:NAD+ 1-oxidoreductase (EC 1.1.1.21, 1.1.1.139), encoded by EABAIN_01540 or EABAIN_01890 or EABAIN_10490.
- H+ + NADPH + beta D-Galactose <-> NADP + Dulcose in the cytosol. galactitol:NADP+ 1-oxidoreductase (EC 1.1.1.21, 1.1.1.139), encoded by EABAIN_01540 or EABAIN_01890 or EABAIN_10490.
- H+ + NADPH + alpha-D-Galactose <-> NADP + Dulcose in the cytosol. galactitol:NADP+ 1-oxidoreductase (EC 1.1.1.21, 1.1.1.139), encoded by EABAIN_01540 or EABAIN_01890 or EABAIN_10490.
- NADP + Xylitol <-> H+ + NADPH + alpha-D-Xylose in the cytosol. xylitol:NADP+ oxidoreductase (EC 1.1.1.21, 1.1.1.139), encoded by EABAIN_01540 or EABAIN_01890 or EABAIN_10490.
- NADP + Xylitol <-> H+ + NADPH + beta-D-Xylose in the cytosol. xylitol:NADP+ oxidoreductase (EC 1.1.1.21, 1.1.1.139), encoded by EABAIN_01540 or EABAIN_01890 or EABAIN_10490.
- NAD + L-Lyxitol <-> H+ + NADH + beta-L-Arabinose in the cytosol. L-Arabitol:NAD+ 1-oxidoreductase (EC 1.1.1.21, 1.1.1.139), encoded by EABAIN_01540 or EABAIN_01890 or EABAIN_10490.
- NADP + L-Lyxitol <-> H+ + NADPH + beta-L-Arabinose in the cytosol. L-Arabitol:NADP+ 1-oxidoreductase (EC 1.1.1.21, 1.1.1.139), encoded by EABAIN_01540 or EABAIN_01890 or EABAIN_10490.
- NAD + L-Lyxitol <-> H+ + NADH + alpha-L-Arabinose in the cytosol. L-Arabitol:NAD+ 1-oxidoreductase (EC 1.1.1.21, 1.1.1.139), encoded by EABAIN_01540 or EABAIN_01890 or EABAIN_10490.
- NADP + L-Lyxitol <-> H+ + NADPH + alpha-L-Arabinose in the cytosol. L-Arabitol:NADP+ 1-oxidoreductase (EC 1.1.1.21, 1.1.1.139), encoded by EABAIN_01540 or EABAIN_01890 or EABAIN_10490.
- NADP + (2S)-propane-1,2-diol <-> H+ + NADPH + L-Lactaldehyde in the cytosol. Propane-1,2-diol:NAD+ 1-oxidoreductase (EC 1.1.1.21, 1.1.1.139), encoded by EABAIN_01540 or EABAIN_01890 or EABAIN_10490.
- NADP + (R)-1,2-Propanediol <-> H+ + NADPH + D-Lactaldehyde in the cytosol. Propane-1,2-diol:NAD+ 1-oxidoreductase (EC 1.1.1.21, 1.1.1.139), encoded by EABAIN_01540 or EABAIN_01890 or EABAIN_10490.